One subsystem of AGORA 1.03 Brevundimonas diminuta 470-4, a genome-scale metabolic model of Brevundimonas diminuta 470-4: 14 reactions and 11 genes.

1. Deoxyribokinase, EC 2.7.1.15
   ATP + 2-deoxy-D-ribose -> 2-deoxy-D-ribose 5-phosphate(2-) + ADP + proton  (cytosol)
   Genes: g.29103.CDS.881

2. Sedoheptulose 1,7-bisphosphate D-glyceraldehyde-3-phosphate-lyase, EC 4.1.2, 4.1.2.13
   Sedoheptulose 1,7-bisphosphate <-> Dihydroxyacetone phosphate + D-Erythrose 4-phosphate  (cytosol)
   Genes: g.29103.CDS.2390

3. Transaldolase, EC 2.2.1.2
   Glyceraldehyde 3-phosphate + Sedoheptulose 7-phosphate <-> D-Erythrose 4-phosphate + D-Fructose 6-phosphate  (cytosol)
   Genes: 1035191.3.peg.1625

4. Transketolase, EC 2.2.1.1
   D-Erythrose 4-phosphate + D-xylulose 5-phosphate(2-) <-> D-Fructose 6-phosphate + Glyceraldehyde 3-phosphate  (cytosol)
   Genes: 1035191.3.peg.2753

5. 2-dehydro-3-deoxy-D-gluconate-6-phosphate
   2-Dehydro-3-deoxy-D-gluconate 6-phosphate <-> Glyceraldehyde 3-phosphate + pyruvate  (cytosol)
   Genes: 1035191.3.peg.1859

6. Transketolase, EC 2.2.1.1
   alpha-D-Ribose 5-phosphate + D-xylulose 5-phosphate(2-) <-> Glyceraldehyde 3-phosphate + Sedoheptulose 7-phosphate  (cytosol)
   Genes: 1035191.3.peg.2753

7. beta-D-Glucose-6-phosphateNADP+ 1-oxoreductase, EC 1.1.1.363, 1.1.1.49
   beta-D-glucose 6-phosphate + Nicotinamide adenine dinucleotide phosphate <-> 6-phospho-D-glucono-1,5-lactone + proton + Nicotinamide adenine dinucleotide phosphate - reduced  (cytosol)
   Genes: 1035191.3.peg.1872

8. Glucose 6-Phosphate Dehydrogenase, EC 1.1.1.363, 1.1.1.49
   D-Glucose 6-phosphate + Nicotinamide adenine dinucleotide phosphate <-> 6-phospho-D-glucono-1,5-lactone + proton + Nicotinamide adenine dinucleotide phosphate - reduced  (cytosol)
   Genes: 1035191.3.peg.1872

9. 6-Phosphogluconolactonase, EC 3.1.1.31
   6-phospho-D-glucono-1,5-lactone + Water -> 6-Phospho-D-gluconate + proton  (cytosol)
   Genes: 1035191.3.peg.1871

10. 6-phosphogluconate dehydratase, EC 4.2.1.12
   6-Phospho-D-gluconate -> 2-Dehydro-3-deoxy-D-gluconate 6-phosphate + Water  (cytosol)
   Genes: 1035191.3.peg.1870

11. Ribokinase, EC 2.7.1.15
   ATP + D-ribose -> ADP + proton + alpha-D-Ribose 5-phosphate  (cytosol)
   Genes: g.29103.CDS.881

12. Phosphoribosylpyrophosphate Synthetase, EC 2.7.6.1
   ATP + alpha-D-Ribose 5-phosphate <-> AMP + proton + 5-Phospho-alpha-D-ribose 1-diphosphate  (cytosol)
   Genes: g.29103.CDS.464

13. Ribose-5-Phosphate Isomerase, EC 5.3.1.6
   alpha-D-Ribose 5-phosphate <-> D-ribulose 5-phosphate(2-)  (cytosol)
   Genes: 1035191.3.peg.3027

14. Ribulose 5-Phosphate 3-Epimerase, EC 5.1.3.1
   D-ribulose 5-phosphate(2-) <-> D-xylulose 5-phosphate(2-)  (cytosol)
   Genes: g.29103.CDS.1331

Subsystem: Pentose phosphate pathway